1465490.0 (lanl/friendlyNets): Galactose metabolism
Organism: Parafilimonas terrae
6 reactions and 19 genes.
The model file names no subsystems; reactions are grouped by the subsystem or pathway that their identifiers have in BiGG, VMH, KEGG or MetaCyc, so a group may be only a fragment of its pathway.

1. UDPglucose 4-epimerase (rxn00214_c0), EC 5.1.3.2
   UDP-glucose <-> UDP-galactose  (cytosol)
   Genes: MBE7203403.1 or MBE7204311.1 or MBE7201933.1 or MBE7201113.1 or MBE7202400.1 or MBE7204677.1 or MBE7198826.1 or MBE7201272.1 or MBE7198926.1 or MBE7196313.1 or MBE7198543.1 or MBE7204625.1 or MBE7197108.1

2. UDP-D-galactopyranose furanomutase (rxn00358_c0), EC 5.4.99.9
   UDP-galactose <-> UDP-D-galacto-1,4-furanose  (cytosol)
   Genes: MBE7200445.1 or MBE7200444.1

3. ATP:2-dehydro-3-deoxy-galactonokinase (rxn02429_c0), EC 2.7.1.178, 2.7.1.58
   2-Dehydro-3-deoxy-D-galactonate + ATP -> 2-Dehydro-3-deoxy-D-galactonate 6-phosphate + ADP + H+  (cytosol)
   Genes: MBE7203436.1

4. 2-dehydro-3-deoxy-D-galactonate-6-phosphate D-glyceraldehyde-3-phosphate-lyase (pyruvate-forming) (rxn00783_c0), EC 4.1.2.21, 4.1.2.55
   2-Dehydro-3-deoxy-D-galactonate 6-phosphate <-> Pyruvate + Glyceraldehyde3-phosphate  (cytosol)
   Genes: MBE7203437.1

5. D-tagatose 1,6-bisphosphate D-glyceraldehyde-3-phosphate-lyase (glycerone-phosphate-forming) (rxn00787_c0), EC 4.1.2.40
   D-Tagatose 1,6-biphosphate <-> Glycerone-phosphate + Glyceraldehyde3-phosphate  (cytosol)
   Genes: MBE7203180.1

6. D-Galactose:NAD+ 1-oxidoreductase (rxn00810_c0), EC 1.1.1.48
   NAD + Galactose <-> D-Galactono-1,4-lactone + NADH + H+  (cytosol)
   Genes: MBE7202214.1

Genes: MBE7203403.1, MBE7204311.1, MBE7201933.1, MBE7201113.1, MBE7202400.1, MBE7204677.1, MBE7198826.1, MBE7201272.1, MBE7198926.1, MBE7196313.1, MBE7198543.1, MBE7204625.1, MBE7197108.1, MBE7203436.1, MBE7203180.1, MBE7200445.1, MBE7200444.1, MBE7202214.1, MBE7203437.1